# Cardiolipin Biosynthesis CL(14:1(11Z)/16:1(11Z)/16:1(9Z)/20:1(13Z)) (SMP0009229, PW010087)

Organism: Saccharomyces cerevisiae
Category: Metabolic

## Description
The biosynthesis of cardiolipin (CL) begins in the endoplasmic reticulum. Glycerone phosphate interacts with an NADPH resulting in the release of NADP and glycerol 3-phosphate. Glycerol 3-phosphate reacts with glycerol-3-phosphate O-acyltransferase resulting in the release of 1-acyl-sn-glycerol 3-phosphate (lysophosphatidic acid or LysoPA). The resulting compound reacts with an acyl-CoA via lysophosphatidate acyltransferase, resulting in the release of a phosphatidic acid (PA or 1,2-diacyl-sn-glycerol 3-phosphate). Phosphatidic acid is transported to the mitochondrial outer membrane. Once in, it gets transported into the mitochondrial inner membrane. The phosphatidic acid reacts with cytidine triphosphate through a phosphatidate cytidyltransferase resulting in the release of a CDP-diacylglycerol (CDP-DG). The resulting compound reacts with a glycerol 3-phosphate through a CDP-diacylglycerol-glycerol-3-phosphate 3-phosphatidyltransferase resulting in the release of cytidine monophosphate and phosphatidylglycerophosphate (PGP). PGP reacts with phosphatidylglycerophosphatase GEP4 resulting in the release of phosphatidylglycerol (PG). PG reacts with a CDP-DG through a cardiolipin synthase resulting in the release of CL and cytidine monophosphate. Cardiolipin remodelling begins with the removal of an acyl chain to form 1-monolysocardiolipin (1-MLCL) via the lipase Cld1p. This is followed by the enzyme Taz1p transferring an acyl chain from a phospholipid (e.g. phosphatidylcholine) to reform cardiolipin.

## Reactions and transport
1. Hydrogen Ion + Glycerone phosphate + NADPH => NADP + Glycerol 3-phosphate
2. (2E)-Hexadecenoyl-CoA + Glycerol 3-phosphate => Coenzyme A + 1-palmitoylglycerol 3-phosphate; catalyst: Glycerol-3-phosphate O-acyltransferase (GPT2, SCT1)
3. Palmityl-CoA + 1-palmitoylglycerol 3-phosphate => Coenzyme A + PA(14:1(11Z)/16:1(11Z)); catalyst: oleoyl-CoA: lysophosphatidate acyltransferase (LOA1, ALE1, TGL4, SLC1, TGL5)
4. Transport: PA(14:1(11Z)/16:1(11Z)) [Endoplasmic Reticulum] => PA(14:1(11Z)/16:1(11Z)) [Mitochondrial Outer Membrane]; transporter: ERMES COMPLEX (MMM1, MDM12, MDM10, MDM34)
5. Transport: PA(14:1(11Z)/16:1(11Z)) [Mitochondrial Outer Membrane] => PA(14:1(11Z)/16:1(11Z)) [Inner Membrane]; transporter: Ups1/Mdm35p heterodimer (UPS1, MDM35)
6. Cytidine triphosphate + Hydrogen Ion + PA(14:1(11Z)/16:1(11Z)) => CDP-DG(14:1(11Z)/16:1(11Z)) + Pyrophosphate; catalyst: Phosphatidate cytidylyltransferase (CDS1, TAM41); EC 2.7.7.41
7. CDP-DG(14:1(11Z)/16:1(11Z)) + Glycerol 3-phosphate => Cytidine monophosphate + Hydrogen Ion + PGP(14:1(11Z)/16:1(11Z)); catalyst: CDP-diacylglycerol--glycerol-3-phosphate 3-phosphatidyltransferase (PGS1); EC 2.7.8.5
8. Water + PGP(14:1(11Z)/16:1(11Z)) => PG(14:1(11Z)/16:1(11Z)) + Phosphate; catalyst: Phosphatidylglycerophosphatase GEP4, mitochondrial (GEP4); EC 3.1.3.27
9. PG(14:1(11Z)/16:1(11Z)) + CDP-DG(16:1(9Z)/20:1(13Z)) => Cytidine monophosphate + CL(14:1(11Z)/16:1(11Z)/16:1(9Z)/20:1(13Z)) + Hydrogen Ion; catalyst: Cardiolipin synthase (CMP-forming) (CRD1); EC 2.7.8.41
10. CL(14:1(11Z)/16:1(11Z)/16:1(9Z)/20:1(13Z)) => CL(14:1(11Z)/16:1(11Z)/16:1(9Z)/20:1(13Z)) (the change is not specified)
11. CL(14:1(11Z)/16:1(11Z)/16:1(9Z)/20:1(13Z)) => 1-MLCL(0:0/16:0/16:0/16:0); catalyst: lipase Cldp1 (CENPK1137D_3078)
12. 1-MLCL(0:0/16:0/16:0/16:0) => 2-MLCL(16:0/16:0/16:0/0:0)
13. 2-MLCL(16:0/16:0/16:0/0:0) => 2-MLCL(16:0/16:0/16:0/0:0) (the change is not specified)
14. 2-MLCL(16:0/16:0/16:0/0:0) => CL(14:1(11Z)/16:1(11Z)/16:1(9Z)/20:1(13Z)); catalyst: transacylase Taz1p (CENPK1137D_1833)

## Proteins
Glycerol-3-phosphate O-acyltransferase 2 (GPT2, P36148); Glycerol-3-phosphate O-acyltransferase 1 (SCT1, P32784); acyl-CoA:lyso-phospholipid acyltransferase (ALE1, Q08548); Probable 1-acyl-sn-glycerol-3-phosphate acyltransferase (SLC1, P33333); Lipase 4 (TGL4, P36165); Lysophosphatidic acid:oleoyl-CoA acyltransferase 1 (LOA1, Q06508); Lipase 5 (TGL5, Q12043); CDP-diacylglycerol--glycerol-3-phosphate 3-phosphatidyltransferase (PGS1, P25578); Phosphatidate cytidylyltransferase, mitochondrial (TAM41, P53230); Phosphatidylglycerophosphatase GEP4, mitochondrial (GEP4, P38812); Protein UPS1, mitochondrial (UPS1, Q05776); Mitochondrial distribution and morphology protein 34 (MDM34, P53083); Phosphatidate cytidylyltransferase (CDS1, P38221); Mitochondrial distribution and morphology protein 35 (MDM35, O60200); Maintenance of mitochondrial morphology protein 1 (MMM1, P41800); Mitochondrial distribution and morphology protein 10 (MDM10, P18409); Mitochondrial distribution and morphology protein 12 (MDM12, Q92328); Cardiolipin synthase (CMP-forming) (CRD1, Q07560); lipase Cldp1 (CENPK1137D_3078, N1P9W4); transacylase Taz1p (CENPK1137D_1833, N1NWI7)

## Metabolites
(2E)-Hexadecenoyl-CoA; 1-MLCL(0:0/16:0/16:0/16:0); 1-palmitoylglycerol 3-phosphate; 2-MLCL(16:0/16:0/16:0/0:0); CDP-DG(14:1(11Z)/16:1(11Z)); CDP-DG(16:1(9Z)/20:1(13Z)); CL(14:1(11Z)/16:1(11Z)/16:1(9Z)/20:1(13Z)); Coenzyme A; Cytidine monophosphate; Cytidine triphosphate; Glycerol 3-phosphate; Glycerone phosphate; Hydrogen Ion; NADP; NADPH; PA(14:1(11Z)/16:1(11Z)); PG(14:1(11Z)/16:1(11Z)); PGP(14:1(11Z)/16:1(11Z)); Palmityl-CoA; Phosphate; Pyrophosphate; Water